Pathway: Butanoate metabolism - Anoxybacillus sp. B2M1
KEGG pathway anm00650
Organism: Anoxybacillus sp. B2M1 (Prokaryotes > Bacteria > Bacilli > Anoxybacillus)
Projected from a reference pathway through KEGG orthologs, so not all of it need apply to this organism.
Class: Metabolism > Carbohydrate metabolism

[Ketone body biosynthesis, acetyl-CoA => acetoacetate/3-hydroxybutyrate/acetone (module M00088, partly present)]
Step 1: Acetyl-CoA <=> Acetoacetyl-CoA. 2 Acetyl-CoA <=> CoA + Acetoacetyl-CoA (R00238, EC 2.3.1.9). Catalysed by acetyl-CoA C-acetyltransferase: GFC28_2783.
Step 2: Acetoacetyl-CoA + Acetyl-CoA => (S)-3-Hydroxy-3-methylglutaryl-CoA. Reaction R01978. No gene is listed for this step.
Step 3: (S)-3-Hydroxy-3-methylglutaryl-CoA => Acetoacetate + Acetyl-CoA. (S)-3-Hydroxy-3-methylglutaryl-CoA <=> Acetyl-CoA + Acetoacetate (R01360, EC 4.1.3.4). Catalysed by hydroxymethylglutaryl-CoA lyase: hmgcl (GFC28_367), yngG (GFC28_621).
Step 4: Acetoacetate <=> (R)-3-Hydroxybutanoate. (R)-3-Hydroxybutanoate + NAD+ <=> Acetoacetate + NADH + H+ (R01361, EC 1.1.1.30). Catalysed by 3-hydroxybutyrate dehydrogenase: GFC28_1747.
Step 5: From the product of step 3: Acetoacetate => Acetone. Reaction R01366. No gene is listed for this step.

[Further reactions]
  4-Aminobutanoate <=> Succinate semialdehyde. 4-Aminobutanoate + 2-Oxoglutarate <=> Succinate semialdehyde + L-Glutamate (R01648, EC 2.6.1.19). Catalysed by 4-aminobutyrate aminotransferase: GFC28_1037.
  Acetoacetyl-CoA <=> Acetoacetate. Acetoacetyl-CoA + Acetate <=> Acetoacetate + Acetyl-CoA (R01359, EC 2.8.3.8). Catalysed by acetate CoA/acetoacetate CoA-transferase alpha subunit: GFC28_577; acetate CoA/acetoacetate CoA-transferase beta subunit: GFC28_578.
  Acetoacetate => Acetoacetyl-CoA. ATP + Acetoacetate + CoA <=> AMP + Diphosphate + Acetoacetyl-CoA (R01357, EC 6.2.1.16). Catalysed by acetoacetyl-CoA synthetase: GFC28_455.
  Succinate <=> Fumarate. Quinone + Succinate <=> Hydroquinone + Fumarate (R02164, EC 1.3.5.1). Catalysed by succinate dehydrogenase flavoprotein subunit: sdhA (GFC28_3474); succinate dehydrogenase iron-sulfur subunit: GFC28_3475; succinate dehydrogenase cytochrome b subunit: sdhC (GFC28_3473).
  Pyruvate => (S)-2-Acetolactate. (S)-2-Acetolactate + CO2 <=> 2 Pyruvate (R00226, EC 2.2.1.6). Catalysed by acetolactate synthase I/II/III large subunit: ilvB (GFC28_3485); acetolactate synthase I/III small subunit: ilvN (GFC28_3486).
  (R)-Acetoin <=> (R,R)-Butane-2,3-diol. (R,R)-Butane-2,3-diol + NAD+ <=> (R)-Acetoin + NADH + H+ (R02946, EC 1.1.1.4). Catalysed by (R,R)-butanediol dehydrogenase / meso-butanediol dehydrogenase / diacetyl reductase: GFC28_352.
  Diacetyl => (R)-Acetoin. (R)-Acetoin + NAD+ <=> Diacetyl + NADH + H+ (R02855, EC 1.1.1.303). Catalysed by (R,R)-butanediol dehydrogenase / meso-butanediol dehydrogenase / diacetyl reductase: GFC28_352.
  Pyruvate => Acetyl-CoA. 2 Reduced ferredoxin + Acetyl-CoA + CO2 + 2 H+ <=> 2 Oxidized ferredoxin + Pyruvate + CoA (R01196, EC 1.2.7.11). Catalysed by 2-oxoglutarate/2-oxoacid ferredoxin oxidoreductase subunit alpha: GFC28_1154; 2-oxoglutarate/2-oxoacid ferredoxin oxidoreductase subunit beta: GFC28_1153.
  Butanoyl-CoA <=> Butanoylphosphate. Butanoyl-CoA + Orthophosphate <=> CoA + Butanoylphosphate (R01174, EC 2.3.1.19). Catalysed by phosphate butyryltransferase: ptb (GFC28_3794).
  Butanoyl-CoA => Crotonoyl-CoA. Butanoyl-CoA + FAD <=> FADH2 + Crotonoyl-CoA (R01175, EC 1.3.8.1). Catalysed by butyryl-CoA dehydrogenase: GFC28_2786.
  Butanoyl-CoA <=> Butanoic acid. Butanoyl-CoA + Acetate <=> Butanoic acid + Acetyl-CoA (R01179, EC 2.8.3.8). Catalysed by acetate CoA/acetoacetate CoA-transferase alpha subunit: GFC28_577; acetate CoA/acetoacetate CoA-transferase beta subunit: GFC28_578.
  Butanoic acid <=> Butanoylphosphate. ATP + Butanoic acid <=> ADP + Butanoylphosphate (R01688, EC 2.7.2.7). Catalysed by butyrate kinase: buk (GFC28_3796).
  Crotonoyl-CoA <=> (S)-3-Hydroxybutanoyl-CoA. (S)-3-Hydroxybutanoyl-CoA <=> Crotonoyl-CoA + H2O (R03026, EC 4.2.1.150, 4.2.1.17). Catalysed by enoyl-CoA hydratase: GFC28_417; short-chain-enoyl-CoA hydratase: GFC28_327, GFC28_335, GFC28_3616, GFC28_622.
  (S)-3-Hydroxybutanoyl-CoA <=> Acetoacetyl-CoA. (S)-3-Hydroxybutanoyl-CoA + NAD+ <=> Acetoacetyl-CoA + NADH + H+ (R01975, EC 1.1.1.35). Catalysed by 3-hydroxyacyl-CoA dehydrogenase: GFC28_3154.
  (S)-3-Hydroxybutanoyl-CoA <=> Acetoacetyl-CoA. (S)-3-Hydroxybutanoyl-CoA + NADP+ <=> Acetoacetyl-CoA + NADPH + H+ (R01976, EC 1.1.1.157). Catalysed by 3-hydroxybutyryl-CoA dehydrogenase: GFC28_1114, GFC28_2784, GFC28_3615, GFC28_420.
  (R)-3-Hydroxybutanoyl-CoA <=> Poly-beta-hydroxybutyrate. n (R)-3-Hydroxybutanoyl-CoA <=> Poly-beta-hydroxybutyrate + n CoA (R04254, EC 2.3.1.304). Catalysed by poly[(R)-3-hydroxyalkanoate] polymerase subunit PhaC: GFC28_3139.
  4-Hydroxybutanoic acid <=> Succinate semialdehyde. 4-Hydroxybutanoic acid + NADP+ <=> Succinate semialdehyde + H+ + NADPH (R09281, EC 1.1.1.-). Catalysed by glyoxylate/succinic semialdehyde reductase: GFC28_2166.
  meso-2,3-Butanediol <=> (S)-Acetoin. meso-2,3-Butanediol + NAD+ <=> (S)-Acetoin + NADH + H+ (R10504, EC 1.1.1.-). Catalysed by (R,R)-butanediol dehydrogenase / meso-butanediol dehydrogenase / diacetyl reductase: GFC28_352.
